A KEGG organism pathway
Organism: Pseudonocardia sp. DSM 110487 (Prokaryotes > Bacteria > Actinomycetota > Pseudonocardia)
The steps and any description are KEGG's general ones. This genome's genes are matched to them by orthology.
Only part of this genome's gene assignments is listed here.

[Reaction sequence 1]
1. 2-Oxoglutarate + Enzyme N6-(lipoyl)lysine => [Dihydrolipoyllysine-residue succinyltransferase] S-succinyldihydrolipoyllysine. 2-Oxoglutarate + Thiamin diphosphate <=> 3-Carboxy-1-hydroxypropyl-ThPP + CO2 (R00621, EC 1.2.4.2). Catalysed by multifunctional 2-oxoglutarate metabolism enzyme: K1T35_41415. Then: 3-Carboxy-1-hydroxypropyl-ThPP + Enzyme N6-(lipoyl)lysine <=> [Dihydrolipoyllysine-residue succinyltransferase] S-succinyldihydrolipoyllysine + Thiamin diphosphate (R03316, EC 1.2.4.2). Catalysed by multifunctional 2-oxoglutarate metabolism enzyme: K1T35_41415. Alternatively: 2-Oxoglutarate + Enzyme N6-(lipoyl)lysine <=> [Dihydrolipoyllysine-residue succinyltransferase] S-succinyldihydrolipoyllysine + CO2 (R01700, EC 1.2.4.2). Catalysed by multifunctional 2-oxoglutarate metabolism enzyme: K1T35_41415.
2. [Dihydrolipoyllysine-residue succinyltransferase] S-succinyldihydrolipoyllysine <=> Succinyl-CoA + Enzyme N6-(dihydrolipoyl)lysine. Succinyl-CoA + Enzyme N6-(dihydrolipoyl)lysine <=> CoA + [Dihydrolipoyllysine-residue succinyltransferase] S-succinyldihydrolipoyllysine (R02570, EC 2.3.1.61). Catalysed by multifunctional 2-oxoglutarate metabolism enzyme: K1T35_41415.
3. Enzyme N6-(dihydrolipoyl)lysine <=> Enzyme N6-(lipoyl)lysine. Enzyme N6-(dihydrolipoyl)lysine + NAD+ <=> Enzyme N6-(lipoyl)lysine + NADH + H+ (R07618, EC 1.8.1.4). Catalysed by dihydrolipoyl dehydrogenase: lpdA (K1T35_17835), lpdA (K1T35_24235), lpdA (K1T35_29380).
* Alternative to steps 1-2: 2-Oxoglutarate <=> Succinyl-CoA. 2 Reduced ferredoxin + Succinyl-CoA + CO2 + 2 H+ <=> 2 Oxidized ferredoxin + 2-Oxoglutarate + CoA (R01197, EC 1.2.7.11, 1.2.7.3). Catalysed by 2-oxoglutarate/2-oxoacid ferredoxin oxidoreductase subunit alpha: K1T35_19650, K1T35_43915; 2-oxoglutarate/2-oxoacid ferredoxin oxidoreductase subunit beta: K1T35_19655, K1T35_43920; 2-oxoglutarate ferredoxin oxidoreductase subunit delta: K1T35_19665; 2-oxoglutarate ferredoxin oxidoreductase subunit gamma: K1T35_19645.
4. Succinyl-CoA <=> Succinate. ATP + Succinate + CoA <=> ADP + Orthophosphate + Succinyl-CoA (R00405, EC 6.2.1.5). Catalysed by succinyl-CoA synthetase alpha subunit: sucD (K1T35_02115), sucD (K1T35_42790); succinyl-CoA synthetase beta subunit: sucC (K1T35_02120), sucC (K1T35_42795).
5. Succinate <=> Fumarate. Quinone + Succinate <=> Hydroquinone + Fumarate (R02164, EC 1.3.5.1). Catalysed by succinate dehydrogenase flavoprotein subunit: K1T35_31530, K1T35_31560, K1T35_37715; succinate dehydrogenase iron-sulfur subunit: K1T35_31525, K1T35_31555; succinate dehydrogenase flavoprotein subunit: frdA (K1T35_43860); succinate dehydrogenase iron-sulfur subunit: sdhB (K1T35_43865).
6. Fumarate <=> (S)-Malate. (S)-Malate <=> Fumarate + H2O (R01082, EC 4.2.1.2). Catalysed by fumarate hydratase, class I: K1T35_33755; fumarate hydratase, class II: K1T35_05030, K1T35_17060.
7. (S)-Malate <=> Oxaloacetate. (S)-Malate + NAD+ <=> Oxaloacetate + NADH + H+ (R00342, EC 1.1.1.37). Catalysed by malate dehydrogenase: K1T35_33640.

[Reaction sequence 2]
1. Oxaloacetate + Acetyl-CoA <=> Citrate. Citrate + CoA <=> Acetyl-CoA + H2O + Oxaloacetate (R00351, EC 2.3.3.1, 2.3.3.3). Catalysed by citrate synthase: K1T35_03455, K1T35_03470, K1T35_27780, K1T35_32905; citrate (Re)-synthase: K1T35_32910.
2. Citrate <=> Isocitrate. Citrate <=> cis-Aconitate + H2O (R01325, EC 4.2.1.3). Catalysed by aconitate hydratase A / 2-methylisocitrate dehydratase: K1T35_23325, K1T35_41460. Then: Isocitrate <=> cis-Aconitate + H2O (R01900, EC 4.2.1.3). Catalysed by aconitate hydratase A / 2-methylisocitrate dehydratase: K1T35_23325, K1T35_41460. Alternatively: Citrate <=> Isocitrate (R01324, EC 4.2.1.3). Catalysed by aconitate hydratase A / 2-methylisocitrate dehydratase: K1T35_23325, K1T35_41460.
3. Isocitrate => 2-Oxoglutarate. Isocitrate + NADP+ <=> Oxalosuccinate + NADPH + H+ (R01899, EC 1.1.1.42). Catalysed by isocitrate dehydrogenase: K1T35_42625. Then: Oxalosuccinate <=> 2-Oxoglutarate + CO2 (R00268, EC 1.1.1.42). Catalysed by isocitrate dehydrogenase: K1T35_42625. Alternatively: Isocitrate + NADP+ <=> 2-Oxoglutarate + CO2 + NADPH + H+ (R00267, EC 1.1.1.42). Catalysed by isocitrate dehydrogenase: K1T35_42625.

[Reaction sequence 3]
1. Pyruvate + Thiamin diphosphate => 2-(alpha-Hydroxyethyl)thiamine diphosphate. Pyruvate + Thiamin diphosphate <=> 2-(alpha-Hydroxyethyl)thiamine diphosphate + CO2 (R00014, EC 1.2.4.1). Catalysed by pyruvate dehydrogenase E1 component subunit alpha: pdhA (K1T35_21730); pyruvate dehydrogenase E1 component subunit beta: K1T35_21725; pyruvate dehydrogenase E1 component: K1T35_17125, aceE (K1T35_17845), aceE (K1T35_31295).
2. 2-(alpha-Hydroxyethyl)thiamine diphosphate + Enzyme N6-(lipoyl)lysine <=> [Dihydrolipoyllysine-residue acetyltransferase] S-acetyldihydrolipoyllysine + Thiamin diphosphate (R03270, EC 1.2.4.1). Catalysed by pyruvate dehydrogenase E1 component subunit alpha: pdhA; pyruvate dehydrogenase E1 component subunit beta: K1T35_21725; pyruvate dehydrogenase E1 component: K1T35_17125, aceE.
3. [Dihydrolipoyllysine-residue acetyltransferase] S-acetyldihydrolipoyllysine <=> Acetyl-CoA + Enzyme N6-(dihydrolipoyl)lysine. Acetyl-CoA + Enzyme N6-(dihydrolipoyl)lysine <=> CoA + [Dihydrolipoyllysine-residue acetyltransferase] S-acetyldihydrolipoyllysine (R02569, EC 2.3.1.12). Catalysed by pyruvate dehydrogenase E2 component (dihydrolipoyllysine-residue acetyltransferase): K1T35_16025, aceF (K1T35_17840), K1T35_21720, sucB (K1T35_29385).
* Alternative to steps 1-3: Pyruvate => Acetyl-CoA. Pyruvate + CoA + NAD+ <=> Acetyl-CoA + CO2 + NADH + H+ (R00209, EC 1.2.1.104). Catalysed by pyruvate dehydrogenase E1 component subunit alpha: pdhA; pyruvate dehydrogenase E1 component subunit beta: K1T35_21725; pyruvate dehydrogenase E1 component: K1T35_17125, aceE; dihydrolipoyl dehydrogenase: lpdA; pyruvate dehydrogenase E2 component (dihydrolipoyllysine-residue acetyltransferase): K1T35_16025, aceF, K1T35_21720, sucB. Alternatively: 2 Reduced ferredoxin + Acetyl-CoA + CO2 + 2 H+ <=> 2 Oxidized ferredoxin + Pyruvate + CoA (R01196, EC 1.2.7.11). Catalysed by 2-oxoglutarate/2-oxoacid ferredoxin oxidoreductase subunit alpha: K1T35_19650, K1T35_43915; 2-oxoglutarate/2-oxoacid ferredoxin oxidoreductase subunit beta: K1T35_19655, K1T35_43920.
4. Enzyme N6-(dihydrolipoyl)lysine <=> Enzyme N6-(lipoyl)lysine. Reaction R07618 (lpdA), as in step 3 of reaction sequence 1.

[Further reactions]
* Oxaloacetate => Phosphoenolpyruvate. GTP + Oxaloacetate <=> GDP + Phosphoenolpyruvate + CO2 (R00431, EC 4.1.1.32). Catalysed by phosphoenolpyruvate carboxykinase (GTP): K1T35_46970.
* Oxaloacetate => Phosphoenolpyruvate. ITP + Oxaloacetate <=> IDP + Phosphoenolpyruvate + CO2 (R00726, EC 4.1.1.32). Catalysed by phosphoenolpyruvate carboxykinase (GTP): K1T35_46970.
* Pyruvate => Oxaloacetate. ATP + Pyruvate + HCO3- <=> ADP + Orthophosphate + Oxaloacetate (R00344, EC 6.4.1.1). Catalysed by pyruvate carboxylase: K1T35_09160.

The pathway described above: Citrate cycle (TCA cycle) - Pseudonocardia sp. DSM 110487
KEGG pathway psds00020
Class: Metabolism > Carbohydrate metabolism

[Modules complete in this genome]
* Citrate cycle, first carbon oxidation, oxaloacetate => 2-oxoglutarate (M00010)
* Citrate cycle, second carbon oxidation, 2-oxoglutarate => oxaloacetate (M00011)
* Gluconeogenesis, oxaloacetate => fructose-6P (M00003)
* Pyruvate oxidation, pyruvate => acetyl-CoA (M00307)
